2-Oxocarboxylic acid metabolism - Paracoccus aminovorans
KEGG pathway pamn01210
Organism: Paracoccus aminovorans (Prokaryotes > Bacteria > Alphaproteobacteria > Paracoccus)
The steps and any description are KEGG's general ones. This genome's genes are matched to them by orthology.
Class: Pathway map

[Valine/isoleucine biosynthesis, pyruvate => valine / 2-oxobutanoate => isoleucine (module M00019, complete in this genome)]
1) Pyruvate => (S)-2-Acetolactate. (S)-2-Acetolactate + CO2 <=> 2 Pyruvate (R00226, EC 2.2.1.6). Catalysed by acetolactate synthase I/II/III large subunit: JCM7685_0510, ilvB (JCM7685_0939); acetolactate synthase I/III small subunit: ilvH (JCM7685_0938).
2) (S)-2-Acetolactate <=> 3-Hydroxy-3-methyl-2-oxobutanoic acid (R05071, EC 1.1.1.86). Catalysed by ketol-acid reductoisomerase: ilvC (JCM7685_1328).
3) 3-Hydroxy-3-methyl-2-oxobutanoic acid => (R)-2,3-Dihydroxy-3-methylbutanoate. (R)-2,3-Dihydroxy-3-methylbutanoate + NADP+ <=> 3-Hydroxy-3-methyl-2-oxobutanoic acid + NADPH + H+ (R04440, EC 1.1.1.86). Catalysed by ketol-acid reductoisomerase: ilvC.
Alternative to steps 2-3: (S)-2-Acetolactate => (R)-2,3-Dihydroxy-3-methylbutanoate. (R)-2,3-Dihydroxy-3-methylbutanoate + NADP+ <=> (S)-2-Acetolactate + NADPH + H+ (R04439, EC 1.1.1.86). Catalysed by ketol-acid reductoisomerase: ilvC.
4) (R)-2,3-Dihydroxy-3-methylbutanoate => 3-Methyl-2-oxobutanoic acid. (R)-2,3-Dihydroxy-3-methylbutanoate <=> 3-Methyl-2-oxobutanoic acid + H2O (R04441, EC 4.2.1.9). Catalysed by dihydroxy-acid dehydratase: pAMV3p0021.
5) 3-Methyl-2-oxobutanoic acid <=> L-Valine. L-Valine + 2-Oxoglutarate <=> 3-Methyl-2-oxobutanoic acid + L-Glutamate (R01214, EC 2.6.1.42). Catalysed by branched-chain amino acid aminotransferase: ilvE (JCM7685_0307).
6) New starting compound: 2-Oxobutanoate => (S)-2-Aceto-2-hydroxybutanoate. Pyruvate + 2-Oxobutanoate <=> (S)-2-Aceto-2-hydroxybutanoate + CO2 (R08648, EC 2.2.1.6). Catalysed by acetolactate synthase I/II/III large subunit: JCM7685_0510, ilvB; acetolactate synthase I/III small subunit: ilvH.
7) (S)-2-Aceto-2-hydroxybutanoate <=> (R)-3-Hydroxy-3-methyl-2-oxopentanoate (R05069, EC 1.1.1.86). Catalysed by ketol-acid reductoisomerase: ilvC.
8) (R)-3-Hydroxy-3-methyl-2-oxopentanoate => (R)-2,3-Dihydroxy-3-methylpentanoate. (R)-2,3-Dihydroxy-3-methylpentanoate + NADP+ <=> (R)-3-Hydroxy-3-methyl-2-oxopentanoate + NADPH + H+ (R05068, EC 1.1.1.86). Catalysed by ketol-acid reductoisomerase: ilvC.
9) (R)-2,3-Dihydroxy-3-methylpentanoate => (S)-3-Methyl-2-oxopentanoic acid. (R)-2,3-Dihydroxy-3-methylpentanoate <=> (S)-3-Methyl-2-oxopentanoic acid + H2O (R05070, EC 4.2.1.9). Catalysed by dihydroxy-acid dehydratase: pAMV3p0021.
10) (S)-3-Methyl-2-oxopentanoic acid <=> L-Isoleucine. L-Isoleucine + 2-Oxoglutarate <=> (S)-3-Methyl-2-oxopentanoic acid + L-Glutamate (R02199, EC 2.6.1.42). Catalysed by branched-chain amino acid aminotransferase: ilvE.

[Citrate cycle, first carbon oxidation, oxaloacetate => 2-oxoglutarate (module M00010, complete in this genome)]
1) Oxaloacetate + Acetyl-CoA => Citrate. Citrate + CoA <=> Acetyl-CoA + H2O + Oxaloacetate (R00351, EC 2.3.3.1, 2.3.3.5). Catalysed by citrate synthase: gltA (JCM7685_1508); 2-methylcitrate synthase: prpC (pAMV1p0005).
2) Citrate => Isocitrate. Citrate <=> cis-Aconitate + H2O (R01325, EC 4.2.1.3). Catalysed by aconitate hydratase: acnA (JCM7685_1295). Then: Isocitrate <=> cis-Aconitate + H2O (R01900, EC 4.2.1.3). Catalysed by aconitate hydratase: acnA. Alternatively: Citrate <=> Isocitrate (R01324, EC 4.2.1.3). Catalysed by aconitate hydratase: acnA.
3) Isocitrate => 2-Oxoglutarate. Isocitrate + NADP+ <=> Oxalosuccinate + NADPH + H+ (R01899, EC 1.1.1.42). Catalysed by isocitrate dehydrogenase: icd (JCM7685_2475). Then: Oxalosuccinate <=> 2-Oxoglutarate + CO2 (R00268, EC 1.1.1.42). Catalysed by isocitrate dehydrogenase: icd. Alternatively: Isocitrate + NADP+ <=> 2-Oxoglutarate + CO2 + NADPH + H+ (R00267, EC 1.1.1.42). Catalysed by isocitrate dehydrogenase: icd.

[Ornithine biosynthesis, glutamate => ornithine (module M00028, complete in this genome)]
1) L-Glutamate => N-Acetyl-L-glutamate. Acetyl-CoA + L-Glutamate <=> CoA + N-Acetyl-L-glutamate (R00259, EC 2.3.1.1). Catalysed by glutamate N-acetyltransferase / amino-acid N-acetyltransferase: JCM7685_0312; N-acetylglutamate synthase: JCM7685_0833.
2) N-Acetyl-L-glutamate => N-Acetyl-L-glutamate 5-phosphate. ATP + N-Acetyl-L-glutamate <=> ADP + N-Acetyl-L-glutamate 5-phosphate (R02649, EC 2.7.2.8). Catalysed by acetylglutamate kinase: argB (JCM7685_2307).
3) N-Acetyl-L-glutamate 5-phosphate => N-Acetyl-L-glutamate 5-semialdehyde. N-Acetyl-L-glutamate 5-semialdehyde + Orthophosphate + NADP+ <=> N-Acetyl-L-glutamate 5-phosphate + NADPH + H+ (R03443, EC 1.2.1.38). Catalysed by N-acetyl-gamma-glutamyl-phosphate reductase: argC (pAMV3p0312).
4) N-Acetyl-L-glutamate 5-semialdehyde => N-Acetylornithine. N-Acetylornithine + 2-Oxoglutarate <=> N-Acetyl-L-glutamate 5-semialdehyde + L-Glutamate (R02283, EC 2.6.1.11). Catalysed by acetylornithine/N-succinyldiaminopimelate aminotransferase: argD (JCM7685_0768).
5) N-Acetylornithine => L-Ornithine. N-Acetylornithine + L-Glutamate <=> L-Ornithine + N-Acetyl-L-glutamate (R02282, EC 2.3.1.35). Catalysed by glutamate N-acetyltransferase / amino-acid N-acetyltransferase: JCM7685_0312.

[Leucine biosynthesis, 2-oxoisovalerate => 2-oxoisocaproate (module M00432, complete in this genome)]
1) 3-Methyl-2-oxobutanoic acid + Acetyl-CoA => alpha-Isopropylmalate. alpha-Isopropylmalate + CoA <=> Acetyl-CoA + 3-Methyl-2-oxobutanoic acid + H2O (R01213, EC 2.3.3.13). Catalysed by 2-isopropylmalate synthase: leuA1 (JCM7685_1830), JCM7685_1858, leuA3 (JCM7685_2388).
2) alpha-Isopropylmalate => (2R,3S)-3-Isopropylmalate. alpha-Isopropylmalate <=> 2-Isopropylmaleate + H2O (R03968, EC 4.2.1.33). Catalysed by 3-isopropylmalate/(R)-2-methylmalate dehydratase large subunit: leuC (JCM7685_0447); 3-isopropylmalate/(R)-2-methylmalate dehydratase small subunit: leuD (JCM7685_0445). Then: (2R,3S)-3-Isopropylmalate <=> 2-Isopropylmaleate + H2O (R04001, EC 4.2.1.33). Catalysed by 3-isopropylmalate/(R)-2-methylmalate dehydratase large subunit: leuC; 3-isopropylmalate/(R)-2-methylmalate dehydratase small subunit: leuD.
3) (2R,3S)-3-Isopropylmalate => 4-Methyl-2-oxopentanoate. (2R,3S)-3-Isopropylmalate + NAD+ <=> (2S)-2-Isopropyl-3-oxosuccinate + NADH + H+ (R04426, EC 1.1.1.85). Catalysed by 3-isopropylmalate dehydrogenase: leuB (JCM7685_0613). Then: 4-Methyl-2-oxopentanoate + CO2 <=> (2S)-2-Isopropyl-3-oxosuccinate (R01652). Non-enzymatic.

[Isoleucine biosynthesis, pyruvate => 2-oxobutanoate (module M00535, partly present)]
1) Pyruvate => (R)-2-Methylmalate. Reaction R07399. No gene is listed for this step.
2) (R)-2-Methylmalate => 2-Methylmaleate. (R)-2-Methylmalate <=> 2-Methylmaleate + H2O (R03896, EC 4.2.1.35). Catalysed by 3-isopropylmalate/(R)-2-methylmalate dehydratase large subunit: leuC; 3-isopropylmalate/(R)-2-methylmalate dehydratase small subunit: leuD.
3) 2-Methylmaleate => D-erythro-3-Methylmalate. 2-Methylmaleate + H2O <=> D-erythro-3-Methylmalate (R03898, EC 4.2.1.35). Catalysed by 3-isopropylmalate/(R)-2-methylmalate dehydratase large subunit: leuC; 3-isopropylmalate/(R)-2-methylmalate dehydratase small subunit: leuD.
4) D-erythro-3-Methylmalate => 2-Oxobutanoate. 2-Oxobutanoate + CO2 + NADH + H+ <=> D-erythro-3-Methylmalate + NAD+ (R00994, EC 1.1.1.85). Catalysed by 3-isopropylmalate dehydrogenase: leuB.

[Further reactions]
L-Aspartate => 4-Phospho-L-aspartate. ATP + L-Aspartate <=> ADP + 4-Phospho-L-aspartate (R00480, EC 2.7.2.4). Catalysed by aspartate kinase: lysC (JCM7685_2321).
4-Phospho-L-aspartate => L-Aspartate 4-semialdehyde. L-Aspartate 4-semialdehyde + Orthophosphate + NADP+ <=> 4-Phospho-L-aspartate + NADPH + H+ (R02291, EC 1.2.1.11). Catalysed by aspartate-semialdehyde dehydrogenase: asd (JCM7685_3013).
Links 2-Oxoglutarate + L-Phenylalanine and L-Glutamate + Phenylpyruvate. L-Phenylalanine + 2-Oxoglutarate <=> Phenylpyruvate + L-Glutamate (R00694, EC 2.6.1.1). Catalysed by aspartate aminotransferase: JCM7685_1953; aspartate aminotransferase: tyrB (JCM7685_0506).
Links 2-Oxoglutarate + L-Tyrosine and L-Glutamate + 3-(4-Hydroxyphenyl)pyruvate. L-Tyrosine + 2-Oxoglutarate <=> 3-(4-Hydroxyphenyl)pyruvate + L-Glutamate (R00734, EC 2.6.1.1). Catalysed by aspartate aminotransferase: JCM7685_1953; aspartate aminotransferase: tyrB.
2-Oxoglutarate => Succinyl-CoA. 2-Oxoglutarate + CoA + NAD+ <=> Succinyl-CoA + CO2 + NADH + H+ (R08549, EC 1.2.1.105). Catalysed by 2-oxoglutarate dehydrogenase E1 component: sucA (JCM7685_2551); dihydrolipoyl dehydrogenase: lpd1 (JCM7685_2492), lpd3 (JCM7685_2556), pAMV3p0452; 2-oxoglutarate dehydrogenase E2 component (dihydrolipoamide succinyltransferase): sucB (JCM7685_2552).
2-Oxoadipate => Glutaryl-CoA. 2-Oxoadipate + CoA + NAD+ <=> Glutaryl-CoA + CO2 + NADH + H+ (R01933, EC 1.2.1.-). Catalysed by dihydrolipoyl dehydrogenase: lpd1, lpd3, pAMV3p0452; 2-oxoglutarate dehydrogenase E2 component (dihydrolipoamide succinyltransferase): sucB.
Pyruvate => Acetyl-CoA. Pyruvate + CoA + NAD+ <=> Acetyl-CoA + CO2 + NADH + H+ (R00209, EC 1.2.1.104). Catalysed by pyruvate dehydrogenase E1 component subunit alpha: acoA (JCM7685_2137); pyruvate dehydrogenase E1 component subunit beta: acoB (JCM7685_2138); dihydrolipoyl dehydrogenase: lpd1, lpd3, pAMV3p0452; pyruvate dehydrogenase E2 component (dihydrolipoyllysine-residue acetyltransferase): aceF (JCM7685_2139).
3-Methyl-2-oxobutanoic acid => 2-Methylpropanoyl-CoA. 3-Methyl-2-oxobutanoic acid + CoA + NAD+ <=> 2-Methylpropanoyl-CoA + CO2 + NADH + H+ (R01210, EC 1.2.1.25). Catalysed by 2-oxoisovalerate dehydrogenase E1 component subunit alpha: odbA (pAMV3p0449); 2-oxoisovalerate dehydrogenase E1 component subunit beta: odbB (pAMV3p0450); dihydrolipoyl dehydrogenase: lpd1, lpd3, pAMV3p0452; 2-oxoisovalerate dehydrogenase E2 component (dihydrolipoyl transacylase): odb2 (pAMV3p0451).
2-Oxobutanoate <=> (S)-2-Aminobutanoate. (S)-2-Aminobutanoate + 2-Oxoglutarate <=> 2-Oxobutanoate + L-Glutamate (R10991, EC 2.6.1.42). Catalysed by branched-chain amino acid aminotransferase: ilvE.
(S)-3-Methyl-2-oxopentanoic acid => (S)-2-Methylbutanoyl-CoA. (S)-3-Methyl-2-oxopentanoic acid + CoA + NAD+ <=> (S)-2-Methylbutanoyl-CoA + CO2 + NADH + H+ (R03171, EC 1.2.1.25). Catalysed by 2-oxoisovalerate dehydrogenase E1 component subunit alpha: odbA; 2-oxoisovalerate dehydrogenase E1 component subunit beta: odbB; dihydrolipoyl dehydrogenase: lpd1, lpd3, pAMV3p0452; 2-oxoisovalerate dehydrogenase E2 component (dihydrolipoyl transacylase): odb2.
Oxaloacetate <=> L-Aspartate. L-Aspartate + 2-Oxoglutarate <=> Oxaloacetate + L-Glutamate (R00355, EC 2.6.1.1). Catalysed by aspartate aminotransferase: JCM7685_1953; aspartate aminotransferase: tyrB.
alpha-Isopropylmalate => (2R,3S)-3-Isopropylmalate. (2R,3S)-3-Isopropylmalate <=> alpha-Isopropylmalate (R10170, EC 4.2.1.33). Catalysed by 3-isopropylmalate/(R)-2-methylmalate dehydratase large subunit: leuC; 3-isopropylmalate/(R)-2-methylmalate dehydratase small subunit: leuD.
(2R,3S)-3-Isopropylmalate => 4-Methyl-2-oxopentanoate. (2R,3S)-3-Isopropylmalate + NAD+ <=> 4-Methyl-2-oxopentanoate + CO2 + NADH + H+ (R10052, EC 1.1.1.85). Catalysed by 3-isopropylmalate dehydrogenase: leuB.
4-Methyl-2-oxopentanoate <=> L-Leucine. L-Leucine + 2-Oxoglutarate <=> 4-Methyl-2-oxopentanoate + L-Glutamate (R01090, EC 2.6.1.42). Catalysed by branched-chain amino acid aminotransferase: ilvE.
4-Methyl-2-oxopentanoate => 3-Methylbutanoyl-CoA. 4-Methyl-2-oxopentanoate + CoA + NAD+ <=> 3-Methylbutanoyl-CoA + CO2 + NADH + H+ (R01651, EC 1.2.1.25). Catalysed by 2-oxoisovalerate dehydrogenase E1 component subunit alpha: odbA; 2-oxoisovalerate dehydrogenase E1 component subunit beta: odbB; dihydrolipoyl dehydrogenase: lpd1, lpd3, pAMV3p0452; 2-oxoisovalerate dehydrogenase E2 component (dihydrolipoyl transacylase): odb2.
L-Alanine <=> Pyruvate. L-Alanine + Glyoxylate <=> Pyruvate + Glycine (R00369, EC 2.6.1.44). Catalysed by alanine-glyoxylate transaminase / serine-glyoxylate transaminase / serine-pyruvate transaminase: JCM7685_0581, JCM7685_1476.
2-(2'-Methylthio)ethylmalic acid <=> 3-(2'-Methylthio)ethylmalic acid (R08620, EC 4.2.1.170). Catalysed by 3-isopropylmalate/(R)-2-methylmalate dehydratase large subunit: leuC.
Links 2-Oxo-5-methylthiopentanoic acid and Homomethionine. 2-Oxo-5-methylthiopentanoic acid + L-Amino acid <=> Homomethionine + 2-Oxo acid (R08622, EC 2.6.1.-). Catalysed by branched-chain amino acid aminotransferase: ilvE.
2-(3'-Methylthio)propylmalic acid <=> 3-(3'-Methylthio)propylmalic acid (R08624, EC 4.2.1.170). Catalysed by 3-isopropylmalate/(R)-2-methylmalate dehydratase large subunit: leuC.
Links 2-Oxo-6-methylthiohexanoic acid and Dihomomethionine. 2-Oxo-6-methylthiohexanoic acid + L-Amino acid <=> Dihomomethionine + 2-Oxo acid (R08626, EC 2.6.1.-). Catalysed by branched-chain amino acid aminotransferase: ilvE.
2-(4'-Methylthio)butylmalic acid <=> 3-(4'-Methylthio)butylmalic acid (R08628, EC 4.2.1.170). Catalysed by 3-isopropylmalate/(R)-2-methylmalate dehydratase large subunit: leuC.
2-(5'-Methylthio)pentylmalic acid <=> 3-(5'-Methylthio)pentylmalic acid (R08634, EC 4.2.1.170). Catalysed by 3-isopropylmalate/(R)-2-methylmalate dehydratase large subunit: leuC.
2-(6'-Methylthio)hexylmalic acid <=> 3-(6'-Methylthio)hexylmalic acid (R08641, EC 4.2.1.170). Catalysed by 3-isopropylmalate/(R)-2-methylmalate dehydratase large subunit: leuC.
2-(7'-Methylthio)heptylmalic acid <=> 3-(7'-Methylthio)heptylmalic acid (R08645, EC 4.2.1.170). Catalysed by 3-isopropylmalate/(R)-2-methylmalate dehydratase large subunit: leuC.

[Modules complete in this genome]
Valine/isoleucine biosynthesis, pyruvate => valine / 2-oxobutanoate => isoleucine (M00019)
Ornithine biosynthesis, glutamate => ornithine (M00028)
Citrate cycle, first carbon oxidation, oxaloacetate => 2-oxoglutarate (M00010)
Citrate cycle, second carbon oxidation, 2-oxoglutarate => oxaloacetate (M00011)
Leucine biosynthesis, 2-oxoisovalerate => 2-oxoisocaproate (M00432)
Pyruvate oxidation, pyruvate => acetyl-CoA (M00307)
